Aminobenzoate degradation in Paenibacillus daejeonensis DSM 15491
Subsystem of AGORA 1.03 Paenibacillus daejeonensis DSM 15491, a genome-scale metabolic model of Paenibacillus daejeonensis DSM 15491. It holds 3 reactions and 5 genes.

1. 4 hydroxybenzoate carboxy lyase phenol forming (4HBZCL)
   4-hydroxybenzoate + proton ⇌ carbon dioxide + Phenol  (cytosol)
   Genes: g.29647.CDS.3328

2. 4-Nitrophenyl phosphate phosphohydrolase (4NTPPH2)
   4-nitrophenyl phosphate(2-) + Water → proton + hydrogenphosphate + 4-Hydroxynitrobenzene, p-Nitrophenol  (cytosol)
   Genes: g.29647.CDS.5791 or g.29647.CDS.3626 or g.29647.CDS.3035

3. Acylamide aminohydrolase (BZAMAH)
   Benzamide + Water → benzoate + Ammonium  (cytosol)
   Genes: g.29647.CDS.4247

Genes: g.29647.CDS.3328, g.29647.CDS.5791, g.29647.CDS.3626, g.29647.CDS.3035, g.29647.CDS.4247